Lactobacillus delbrueckii subsp. bulgaricus ND02 (Tjmoutinho/Lactobacillus): Peptidoglycan biosynthesis
Organism: Lactobacillus delbrueckii subsp. bulgaricus ND02
7 reactions and 5 genes.
The model file names no subsystems; reactions are grouped by the subsystem or pathway that their identifiers have in BiGG, VMH, KEGG or MetaCyc, so a group may be only a fragment of its pathway.

- ATP + L-Lysine + UDP-N-acetylmuramoyl-L-alanyl-D-glutamate <=> ADP + Phosphate + H+ + UDP-N-acetylmuramoyl-L-alanyl-D-glutamyl-L-lysine in the cytosol. UDP-N-acetylmuramoyl-L-alanyl-D-glutamate:L-lysine gamma-ligase (ADP-forming) (EC 6.3.2.7), encoded by 767455_._3_._peg_._1426.
- H2O + Bactoprenyl diphosphate => Phosphate + 2 H+ + Undecaprenylphosphate in the cytosol. Undecaprenyl-diphosphate phosphohydrolase (EC 3.6.1.27), encoded by 767455_._3_._peg_._530.
- Undecaprenylphosphate + UDPMurAc(oyl-L-Ala-D-gamma-Glu-L-Lys-D-Ala-D-Ala) <=> UMP + MurAc(oyl-L-Ala-D-gamma-Glu-L-Lys-D-Ala-D-Ala)-diphospho- undecaprenol in the cytosol. UDPMurAc(oyl-L-Ala-D-gamma-Glu-L-Lys-D-Ala-D-Ala):undecaprenyl-phosphate phospho-N-acetylmuramoyl-pentapeptide-transferase (EC 2.7.8.13), encoded by 767455_._3_._peg_._674.
- Undecaprenylphosphate + UDP-N-acetylmuramoyl-L-alanyl-D-glutamyl-6-carboxy-L-lysyl-D-alanyl- D-alanine <=> UMP + Undecaprenyl-diphospho-N-acetylmuramoyl-L-alanyl-D-glutamyl-meso-2-6-diaminopimeloyl-D-alanyl-D-alanine in the cytosol. UDP-N-acetylmuramoyl-L-alanyl-gamma-D-glutamyl-meso-2,6-diaminopimeloyl-D-alanyl-D-alanine:undecaprenyl-phosphate phospho-N-acetylmuramoyl-pentapeptide-transferase (EC 2.7.8.13), encoded by 767455_._3_._peg_._674.
- UDP-N-acetylglucosamine + Undecaprenyl-diphospho-N-acetylmuramoyl-L-alanyl-D-glutamyl-meso-2-6-diaminopimeloyl-D-alanyl-D-alanine <=> UDP + Undecaprenyl-diphospho-N-acetylmuramoyl--N-acetylglucosamine-L-ala-D-glu-meso-2-6-diaminopimeloyl-D-ala-D-ala in the cytosol. UDP-N-acetyl-D-glucosamine:undecaprenyl-diphospho-N-acetylmuramoyl-L-alanyl-gamma-D-glutamyl-meso-2,6-diaminopimeloyl-D-alanyl-D-alanine 4-beta-N-acetylglucosaminlytransferase (EC 2.4.1.227), encoded by 767455_._3_._peg_._676.
- UDP-N-acetylglucosamine + MurAc(oyl-L-Ala-D-gamma-Glu-L-Lys-D-Ala-D-Ala)-diphospho- undecaprenol <=> UDP + Undecaprenyl-diphospho-N-acetylmuramoyl-(N-acetylglucosamine)-L-alanyl-gamma-D-glutamyl-L-lysyl-D-alanyl-D-alanine in the cytosol. UDP-N-acetyl-D-glucosamine:N-acetyl-alpha-D-muramyl(oyl-L-Ala-gamma-D-Glu-L-Lys-D-Ala-D-Ala)-diphosphoundecaprenol 4-beta-N-acetylglucosaminlytransferase (EC 2.4.1.227), encoded by 767455_._3_._peg_._676.
- ATP + NH3 + Undecaprenyl-diphospho-N-acetylmuramoyl-(N-acetylglucosamine)-L-alanyl-gamma-D-glutamyl-L-lysyl-D-alanyl-D-alanine => ADP + Phosphate + H+ + Undecaprenyl-diphospho-N-acetylmuramoyl-(N-acetylglucosamine)-L-alanyl-D-isoglutaminyl-L-lysyl-D-alanyl-D-alanine in the cytosol. Undecaprenyl-diphospho-N-acetylmuramoyl-(N-acetylglucosamine)-L-alanyl-gamma-D-glutamyl-L-lysyl-D-alanyl-D-alanine:ammonia ligase (ADP-forming) (EC 6.3.5.-), encoded by 767455_._3_._peg_._1420.